One subsystem of Shewanella_sp_S7_bc7_testmultiplegenomes (TheMEMOLab/SalmonMicrobialGenomeAtlas_SMGA), a genome-scale metabolic model of Shewanella sp. S7: 23 reactions and 30 genes.

- ammonioacetone + H2O + O2 → Hydrogen peroxide + methylglyoxal + Ammonium in the cytosol. Aminoacetone:Oxygen Oxidoreductase (Deaminating) (Flavin-Containing) (EC 1.4.3.21, 1.4.3.4, 1.4.3.6), encoded by Shewanella_sp._S7_bc7__testmultiplegenomes.RAST.CDS.1194.
- L-aspartate + ATP → 4-Phospho-L-aspartate + ADP in the cytosol. aspartate kinase, irreversible, encoded by Shewanella_sp._S7_bc7__testmultiplegenomes.RAST.CDS.3911 or Shewanella_sp._S7_bc7__testmultiplegenomes.RAST.CDS.1254 or Shewanella_sp._S7_bc7__testmultiplegenomes.RAST.CDS.1829 or Shewanella_sp._S7_bc7__testmultiplegenomes.RAST.CDS.3168.
- L-Aspartate 4-semialdehyde + NADP+ + phosphate ⇌ 4-Phospho-L-aspartate + H+ + NADPH in the cytosol. aspartate-semialdehyde dehydrogenase (EC 1.2.1.11), encoded by Shewanella_sp._S7_bc7__testmultiplegenomes.RAST.CDS.897.
- Choline + NAD+ → betaine aldehyde + H+ + NADH in the cytosol. choline dehydrogenase (EC 1.1.1, 1.1.1.1), encoded by Shewanella_sp._S7_bc7__testmultiplegenomes.RAST.CDS.3958 or (Shewanella_sp._S7_bc7__testmultiplegenomes.RAST.CDS.3954 or Shewanella_sp._S7_bc7__testmultiplegenomes.RAST.CDS.39 or Shewanella_sp._S7_bc7__testmultiplegenomes.RAST.CDS.112).
- betaine aldehyde + H2O + NAD+ → glycine betaine + 2 H+ + NADH in the cytosol. betaine-aldehyde dehydrogenase (EC 1.2.1.8), encoded by Shewanella_sp._S7_bc7__testmultiplegenomes.RAST.CDS.3957.
- betaine aldehyde + H2O + NADP+ → glycine betaine + 2 H+ + NADPH in the cytosol. betaine-aldehyde dehydrogenase (EC 1.2.1.8), encoded by Shewanella_sp._S7_bc7__testmultiplegenomes.RAST.CDS.3957.
- L-homoserine + NAD+ ⇌ L-Aspartate 4-semialdehyde + H+ + NADH in the cytosol. homoserine dehydrogenase (NADH), encoded by Shewanella_sp._S7_bc7__testmultiplegenomes.RAST.CDS.3168 or Shewanella_sp._S7_bc7__testmultiplegenomes.RAST.CDS.3911.
- L-homoserine + NADP+ ⇌ L-Aspartate 4-semialdehyde + H+ + NADPH in the cytosol. homoserine dehydrogenase (NADPH) (EC 1.1.1.3), encoded by Shewanella_sp._S7_bc7__testmultiplegenomes.RAST.CDS.3911 or Shewanella_sp._S7_bc7__testmultiplegenomes.RAST.CDS.3168.
- ATP + L-homoserine → ADP + H+ + O-phosphonato-L-homoserine(2-) in the cytosol. homoserine kinase (EC 2.7.1.39), encoded by Shewanella_sp._S7_bc7__testmultiplegenomes.RAST.CDS.3912.
- H2O + O-phosphonato-L-homoserine(2-) → phosphate + L-threonine in the cytosol. Threonine Synthase (EC 4.2.3.1), encoded by Shewanella_sp._S7_bc7__testmultiplegenomes.RAST.CDS.3913.
- L-threonine → Acetaldehyde + Glycine in the cytosol. Threonine aldolase, encoded by Shewanella_sp._S7_bc7__testmultiplegenomes.RAST.CDS.1154.
- Glycine + H+ + Lipoylprotein → S-Aminomethyldihydrolipoylprotein + CO2 in the cytosol. glycine-cleavage complex (EC 1.4.4.2), encoded by Shewanella_sp._S7_bc7__testmultiplegenomes.RAST.CDS.1788 or Shewanella_sp._S7_bc7__testmultiplegenomes.RAST.CDS.1787.
- S-Aminomethyldihydrolipoylprotein + 5,6,7,8-Tetrahydrofolate → Dihydrolipolprotein + 5,10-Methylenetetrahydrofolate + Ammonium in the cytosol. glycine cleavage complex (EC 2.1.2.10), encoded by Shewanella_sp._S7_bc7__testmultiplegenomes.RAST.CDS.1790 and Shewanella_sp._S7_bc7__testmultiplegenomes.RAST.CDS.1789.
- Dihydrolipolprotein + NAD+ → H+ + Lipoylprotein + NADH in the cytosol. glycine-cleavage complex (EC 1.8.1.4), encoded by Shewanella_sp._S7_bc7__testmultiplegenomes.RAST.CDS.2046.
- Acetyl-CoA + Glycine ⇌ L-2-amino-3-oxobutanoic acid + CoA in the cytosol. glycine C-acetyltransferase (EC 2.3.1.29, 2.3.1.37), encoded by Shewanella_sp._S7_bc7__testmultiplegenomes.RAST.CDS.2549.
- NAD+ + L-threonine → L-2-amino-3-oxobutanoic acid + H+ + NADH in the cytosol. L-threonine dehydrogenase (EC 1.1.1.103), encoded by Shewanella_sp._S7_bc7__testmultiplegenomes.RAST.CDS.2550.
- L-threonine → 2-Oxobutanoate + Ammonium in the cytosol. L-Threonine Deaminase (EC 4.3.1.19), encoded by Shewanella_sp._S7_bc7__testmultiplegenomes.RAST.CDS.2163.
- 3-Phospho-D-glycerate + NAD+ ⇌ 3-phosphonatooxypyruvate(3-) + H+ + NADH in the cytosol. 3-Phospho-D-glycerateNAD+ 2-oxidoreductase, encoded by Shewanella_sp._S7_bc7__testmultiplegenomes.RAST.CDS.3696 or Shewanella_sp._S7_bc7__testmultiplegenomes.RAST.CDS.3422 or Shewanella_sp._S7_bc7__testmultiplegenomes.RAST.CDS.1898.
- 3-phosphonatooxypyruvate(3-) + L-glutamate → 2-Oxoglutarate + O-Phospho-L-serine in the cytosol. Phosphoserine Transaminase (EC 2.6.1.52), encoded by Shewanella_sp._S7_bc7__testmultiplegenomes.RAST.CDS.408.
- H2O + O-Phospho-L-serine → phosphate + L-serine in the cytosol. Phosphoserine Phosphatase (L-Serine) (EC 3.1.3.3), encoded by Shewanella_sp._S7_bc7__testmultiplegenomes.RAST.CDS.1397 or Shewanella_sp._S7_bc7__testmultiplegenomes.RAST.CDS.4225.
- L-serine + 5,6,7,8-Tetrahydrofolate → Glycine + H2O + 5,10-Methylenetetrahydrofolate in the cytosol. glycine hydroxymethyltransferase, encoded by Shewanella_sp._S7_bc7__testmultiplegenomes.RAST.CDS.1294.
- Pyruvate + L-serine ⇌ L-alanine + 3-hydroxypyruvate in the cytosol. serine-pyruvate aminotransferase (EC 2.6.1.51), encoded by Shewanella_sp._S7_bc7__testmultiplegenomes.RAST.CDS.2162.
- L-Allo-threonine → Acetaldehyde + Glycine in the cytosol. L-allo-Threonine Aldolase, encoded by Shewanella_sp._S7_bc7__testmultiplegenomes.RAST.CDS.1154.

Genes: Shewanella_sp._S7_bc7__testmultiplegenomes.RAST.CDS.1194, Shewanella_sp._S7_bc7__testmultiplegenomes.RAST.CDS.897, Shewanella_sp._S7_bc7__testmultiplegenomes.RAST.CDS.3911, Shewanella_sp._S7_bc7__testmultiplegenomes.RAST.CDS.1254, Shewanella_sp._S7_bc7__testmultiplegenomes.RAST.CDS.1829, Shewanella_sp._S7_bc7__testmultiplegenomes.RAST.CDS.3168, Shewanella_sp._S7_bc7__testmultiplegenomes.RAST.CDS.3957, Shewanella_sp._S7_bc7__testmultiplegenomes.RAST.CDS.3958, Shewanella_sp._S7_bc7__testmultiplegenomes.RAST.CDS.3954, Shewanella_sp._S7_bc7__testmultiplegenomes.RAST.CDS.39, Shewanella_sp._S7_bc7__testmultiplegenomes.RAST.CDS.112, Shewanella_sp._S7_bc7__testmultiplegenomes.RAST.CDS.1788, Shewanella_sp._S7_bc7__testmultiplegenomes.RAST.CDS.1787, Shewanella_sp._S7_bc7__testmultiplegenomes.RAST.CDS.1790, Shewanella_sp._S7_bc7__testmultiplegenomes.RAST.CDS.1789, Shewanella_sp._S7_bc7__testmultiplegenomes.RAST.CDS.2046, Shewanella_sp._S7_bc7__testmultiplegenomes.RAST.CDS.1294, Shewanella_sp._S7_bc7__testmultiplegenomes.RAST.CDS.2549, Shewanella_sp._S7_bc7__testmultiplegenomes.RAST.CDS.3912, Shewanella_sp._S7_bc7__testmultiplegenomes.RAST.CDS.3696, Shewanella_sp._S7_bc7__testmultiplegenomes.RAST.CDS.3422, Shewanella_sp._S7_bc7__testmultiplegenomes.RAST.CDS.1898, Shewanella_sp._S7_bc7__testmultiplegenomes.RAST.CDS.408, Shewanella_sp._S7_bc7__testmultiplegenomes.RAST.CDS.1397, Shewanella_sp._S7_bc7__testmultiplegenomes.RAST.CDS.4225, Shewanella_sp._S7_bc7__testmultiplegenomes.RAST.CDS.2162, Shewanella_sp._S7_bc7__testmultiplegenomes.RAST.CDS.1154, Shewanella_sp._S7_bc7__testmultiplegenomes.RAST.CDS.2550, Shewanella_sp._S7_bc7__testmultiplegenomes.RAST.CDS.2163, Shewanella_sp._S7_bc7__testmultiplegenomes.RAST.CDS.3913

Subsystem: Glycine, serine, alanine, and threonine metabolism